164 (SBRG/bigg_models): Glycerophospholipid Metabolism (part 1 of 2)
Organism: an organism or community that the file does not name
245 reactions and 23 genes.

1. Acyl-(acyl carrier protein):phosphate acyltransferase (C12:0)
   Dodecanoyl-ACP (n-C12:0ACP) + Phosphate + H+ => acyl carrier protein + Dodecanoly-phosphate (n-C12:0)  (cytosol)
   Genes: SFxv_1250 and SFxv_1246

2. Acyl-phosphate:glycerol-3-phosphate acyltransferase (C12:0)
   Glycerol 3-phosphate + Dodecanoly-phosphate (n-C12:0) => H+ + 1-dodecanoyl-sn-glycerol 3-phosphate + Phosphate  (cytosol)
   Genes: plsY

3. 1-tetradecanoyl-sn-glycerol 3-phosphate O-acyltransferase (n-C12:0), EC 2.3.1.51
   Dodecanoyl-ACP (n-C12:0ACP) + 1-dodecanoyl-sn-glycerol 3-phosphate => 1,2-didodecanoyl-sn-glycerol 3-phosphate + acyl carrier protein  (cytosol)
   Genes: SFxv_3361

4. CDP-diacylglycerol synthetase (n-C12:0), EC 2.7.7.41
   H+ + CTP + 1,2-didodecanoyl-sn-glycerol 3-phosphate => Diphosphate + CDP-1,2-didodecanoylglycerol  (cytosol)
   Genes: SFxv_0175

5. CDP-Diacylglycerol pyrophostatase (n-C12:0), EC 3.6.1.26
   H2O + CDP-1,2-didodecanoylglycerol => 2 H+ + 1,2-didodecanoyl-sn-glycerol 3-phosphate + CMP  (cytosol)
   Genes: SFxv_4357

6. Phosphatidate phosphatase (n-C12:0)
   H2O + 1,2-didodecanoyl-sn-glycerol 3-phosphate => Phosphate + 1,2-Diacyl-sn-glycerol (didodecanoyl, n-C12:0)  (cytosol)
   Genes: SFxv_1453

7. Diacylglycerol kinase (n-C12:0)
   ATP + 1,2-Diacyl-sn-glycerol (didodecanoyl, n-C12:0) => H+ + 1,2-didodecanoyl-sn-glycerol 3-phosphate + ADP  (cytosol)
   Genes: SFxv_4539

8. Phosphatidylglycerol synthase (n-C12:0), EC 2.7.8.5
   Glycerol 3-phosphate + CDP-1,2-didodecanoylglycerol => H+ + CMP + Phosphatidylglycerophosphate (didodecanoyl, n-C12:0)  (cytosol)
   Genes: SFxv_2184

9. Phosphatidylglycerol phosphate phosphatase (n-C14:0), EC 3.1.3.27
   H2O + Phosphatidylglycerophosphate (didodecanoyl, n-C12:0) => Phosphate + Phosphatidylglycerol (didodecanoyl, n-C12:0)  (cytosol)
   Genes: SFxv_1453 or SFxv_0395

10. Lysophospholipase L2 (acyltransferase, 2-acyl-glycerophosphoethanolamine, n-C12:0)
   2-Acyl-sn-glycero-3-phosphoethanolamine (n-C12:0) + Phosphatidylglycerol (didodecanoyl, n-C12:0) => sn-Glycero-3-phosphoethanolamine + acyl phosphatidylglycerol (n-C12:0)  (cytosol)
   Genes: SFxv_4254

11. Glycerophosphodiester phosphodiesterase (Glycerophosphoethanolamine), EC 3.1.4.2, 3.1.4.46
   H2O + sn-Glycero-3-phosphoethanolamine => H+ + Glycerol 3-phosphate + Ethanolamine  (cytosol)
   Genes: SFxv_3783

12. Acyl-phosphate:glycerol-3-phosphate acyltransferase (C14:0)
   Glycerol 3-phosphate + Tetradecanoyl-phosphate (n-C14:0) => H+ + 1-tetradecanoyl-sn-glycerol 3-phosphate + Phosphate  (cytosol)
   Genes: plsY

13. 1-tetradecanoyl-sn-glycerol 3-phosphate O-acyltransferase (n-C14:0), EC 2.3.1.51
   1-tetradecanoyl-sn-glycerol 3-phosphate + Myristoyl-ACP (n-C14:0ACP) => 1,2-ditetradecanoyl-sn-glycerol 3-phosphate + acyl carrier protein  (cytosol)
   Genes: SFxv_3361

14. CDP-diacylglycerol synthetase (n-C14:0), EC 2.7.7.41
   1,2-ditetradecanoyl-sn-glycerol 3-phosphate + CTP + H+ => Diphosphate + CDP-1,2-ditetradecanoylglycerol  (cytosol)
   Genes: SFxv_0175

15. CDP-Diacylglycerol pyrophostatase (n-C14:0), EC 3.6.1.26
   CDP-1,2-ditetradecanoylglycerol + H2O => 1,2-ditetradecanoyl-sn-glycerol 3-phosphate + CMP + 2 H+  (cytosol)
   Genes: SFxv_4357

16. Phosphatidate phosphatase (n-C14:0)
   1,2-ditetradecanoyl-sn-glycerol 3-phosphate + H2O => Phosphate + 1,2-Diacyl-sn-glycerol (ditetradecanoyl, n-C14:0)  (cytosol)
   Genes: SFxv_1453

17. Diacylglycerol kinase (n-C14:0)
   ATP + 1,2-Diacyl-sn-glycerol (ditetradecanoyl, n-C14:0) => H+ + 1,2-ditetradecanoyl-sn-glycerol 3-phosphate + ADP  (cytosol)
   Genes: SFxv_4539

18. Phosphatidylglycerol synthase (n-C14:0)
   CDP-1,2-ditetradecanoylglycerol + Glycerol 3-phosphate => H+ + CMP + Phosphatidylglycerophosphate (ditetradecanoyl, n-C14:0)  (cytosol)
   Genes: SFxv_2184

19. Phosphatidylglycerol phosphate phosphatase (n-C14:0)
   H2O + Phosphatidylglycerophosphate (ditetradecanoyl, n-C14:0) => Phosphate + Phosphatidylglycerol (ditetradecanoyl, n-C14:0)  (cytosol)
   Genes: SFxv_1453 or SFxv_0395

20. Lysophospholipase L2 (acyltransferase, 2-acyl-glycerophosphoethanolamine, n-C14:0)
   Phosphatidylglycerol (ditetradecanoyl, n-C14:0) + 2-Acyl-sn-glycero-3-phosphoethanolamine (n-C14:0) => acyl phosphatidylglycerol (n-C14:0) + sn-Glycero-3-phosphoethanolamine  (cytosol)
   Genes: SFxv_4254

21. Lysophospholipase L2 (acyltransferase, 2-acyl-glycerophosphoglycerol, n-C14:0)
   2-Acyl-sn-glycero-3-phosphoglycerol (n-C14:0) + Phosphatidylglycerol (ditetradecanoyl, n-C14:0) => Glycerophosphoglycerol + acyl phosphatidylglycerol (n-C14:0)  (cytosol)
   Genes: SFxv_4254

22. Glycerophosphodiester phosphodiesterase (Glycerophosphoglycerol), EC 3.1.4.46
   H2O + Glycerophosphoglycerol => H+ + Glycerol + Glycerol 3-phosphate  (cytosol)
   Genes: SFxv_3783

23. Acyl-phosphate:glycerol-3-phosphate acyltransferase (C14:1)
   Glycerol 3-phosphate + Tetradecanoyl-phosphate (n-C14:1) => H+ + Phosphate + 1-tetradec-7-enoyl-sn-glycerol 3-phosphate  (cytosol)
   Genes: plsY

24. 1-tetradec-7-enoyl-sn-glycerol 3-phosphate O-acyltransferase (n-C14:1), EC 2.3.1.51
   cis-tetradec-7-enoyl-[acyl-carrier protein] (n-C14:1) + 1-tetradec-7-enoyl-sn-glycerol 3-phosphate => 1,2-ditetradec-7-enoyl-sn-glycerol 3-phosphate + acyl carrier protein  (cytosol)
   Genes: SFxv_3361

25. CDP-diacylglycerol synthetase (n-C14:1), EC 2.7.7.41
   H+ + CTP + 1,2-ditetradec-7-enoyl-sn-glycerol 3-phosphate => Diphosphate + CDP-1,2-ditetradec-7-enoylglycerol  (cytosol)
   Genes: SFxv_0175

26. CDP-Diacylglycerol pyrophostatase (n-C14:1), EC 3.6.1.26
   H2O + CDP-1,2-ditetradec-7-enoylglycerol => 2 H+ + CMP + 1,2-ditetradec-7-enoyl-sn-glycerol 3-phosphate  (cytosol)
   Genes: SFxv_4357

27. Phosphatidate phosphatase (n-C14:1)
   H2O + 1,2-ditetradec-7-enoyl-sn-glycerol 3-phosphate => 1,2-Diacyl-sn-glycerol (ditetradec-7-enoyl, n-C14:1) + Phosphate  (cytosol)
   Genes: SFxv_1453

28. Diacylglycerol kinase (n-C14:1)
   1,2-Diacyl-sn-glycerol (ditetradec-7-enoyl, n-C14:1) + ATP => H+ + ADP + 1,2-ditetradec-7-enoyl-sn-glycerol 3-phosphate  (cytosol)
   Genes: SFxv_4539

29. Phosphatidylglycerol synthase (n-C14:1)
   Glycerol 3-phosphate + CDP-1,2-ditetradec-7-enoylglycerol => H+ + CMP + Phosphatidylglycerophosphate (ditetradec-7-enoyl, n-C14:1)  (cytosol)
   Genes: SFxv_2184

30. Phosphatidylglycerol phosphate phosphatase (n-C14:1)
   H2O + Phosphatidylglycerophosphate (ditetradec-7-enoyl, n-C14:1) => Phosphate + Phosphatidylglycerol (ditetradec-7-enoyl, n-C14:1)  (cytosol)
   Genes: SFxv_1453 or SFxv_0395

31. Lysophospholipase L2 (acyltransferase, 2-acyl-glycerophosphoethanolamine, n-C14:1)
   2-Acyl-sn-glycero-3-phosphoethanolamine (n-C14:1) + Phosphatidylglycerol (ditetradec-7-enoyl, n-C14:1) => acyl phosphatidylglycerol (n-C14:1) + sn-Glycero-3-phosphoethanolamine  (cytosol)
   Genes: SFxv_4254

32. Lysophospholipase L2 (acyltransferase, 2-acyl-glycerophosphoglycerol, n-C14:1)
   2-Acyl-sn-glycero-3-phosphoglycerol (n-C14:1) + Phosphatidylglycerol (ditetradec-7-enoyl, n-C14:1) => acyl phosphatidylglycerol (n-C14:1) + Glycerophosphoglycerol  (cytosol)
   Genes: SFxv_4254

33. Phosphatidylserine syntase (n-C14:1)
   L-Serine + CDP-1,2-ditetradec-7-enoylglycerol => H+ + CMP + phosphatidylserine (ditetradec-7-enoyl, n-C14:1)  (cytosol)
   Genes: SFxv_2904

34. Phosphatidylserine decarboxylase (n-C14:1)
   phosphatidylserine (ditetradec-7-enoyl, n-C14:1) + H+ => CO2 + phosphatidylethanolamine (ditetradec-7-enoyl, n-C14:1)  (cytosol)
   Genes: SFxv_4707

35. Acyl-phosphate:glycerol-3-phosphate acyltransferase (C16:0)
   Glycerol 3-phosphate + Hexadecanoyl-phosphate (n-C16:0) => H+ + 1-hexadecanoyl-sn-glycerol 3-phosphate + Phosphate  (cytosol)
   Genes: plsY

36. 1-hexadecanoyl-sn-glycerol 3-phosphate O-acyltransferase (n-C16:0), EC 2.3.1.51
   1-hexadecanoyl-sn-glycerol 3-phosphate + Palmitoyl-ACP (n-C16:0ACP) => 1,2-dihexadecanoyl-sn-glycerol 3-phosphate + acyl carrier protein  (cytosol)
   Genes: SFxv_3361

37. CDP-diacylglycerol synthetase (n-C16:0), EC 2.7.7.41
   H+ + 1,2-dihexadecanoyl-sn-glycerol 3-phosphate + CTP => CDP-1,2-dihexadecanoylglycerol + Diphosphate  (cytosol)
   Genes: SFxv_0175

38. CDP-Diacylglycerol pyrophostatase (n-C16:0), EC 3.6.1.26
   CDP-1,2-dihexadecanoylglycerol + H2O => 1,2-dihexadecanoyl-sn-glycerol 3-phosphate + CMP + 2 H+  (cytosol)
   Genes: SFxv_4357

39. Phosphatidate phosphatase (n-C16:0), EC 3.1.3.4
   H2O + 1,2-dihexadecanoyl-sn-glycerol 3-phosphate => Phosphate + 1,2-Diacyl-sn-glycerol (dihexadecanoyl, n-C16:0)  (cytosol)
   Genes: SFxv_1453

40. Diacylglycerol kinase (n-C16:0), EC 2.7.1.107
   ATP + 1,2-Diacyl-sn-glycerol (dihexadecanoyl, n-C16:0) => H+ + 1,2-dihexadecanoyl-sn-glycerol 3-phosphate + ADP  (cytosol)
   Genes: SFxv_4539

41. Phosphatidylglycerol synthase (n-C16:0), EC 2.7.8.5
   CDP-1,2-dihexadecanoylglycerol + Glycerol 3-phosphate => H+ + CMP + Phosphatidylglycerophosphate (dihexadecanoyl, n-C16:0)  (cytosol)
   Genes: SFxv_2184

42. Phosphatidylglycerol phosphate phosphatase (n-C16:0), EC 3.1.3.27
   H2O + Phosphatidylglycerophosphate (dihexadecanoyl, n-C16:0) => Phosphatidylglycerol (dihexadecanoyl, n-C16:0) + Phosphate  (cytosol)
   Genes: SFxv_0395 or SFxv_1453

43. Lysophospholipase L2 (acyltransferase, 2-acyl-glycerophosphoethanolamine, n-C16:0)
   Phosphatidylglycerol (dihexadecanoyl, n-C16:0) + 2-Acyl-sn-glycero-3-phosphoethanolamine (n-C16:0) => sn-Glycero-3-phosphoethanolamine + acyl phosphatidylglycerol (n-C16:0)  (cytosol)
   Genes: SFxv_4254

44. Lysophospholipase L2 (acyltransferase, 2-acyl-glycerophosphoglycerol, n-C16:0)
   Phosphatidylglycerol (dihexadecanoyl, n-C16:0) + 2-Acyl-sn-glycero-3-phosphoglycerol (n-C16:0) => acyl phosphatidylglycerol (n-C16:0) + Glycerophosphoglycerol  (cytosol)
   Genes: SFxv_4254

45. Phosphatidylserine syntase (n-C16:0), EC 2.7.8.8
   CDP-1,2-dihexadecanoylglycerol + L-Serine => phosphatidylserine (dihexadecanoyl, n-C16:0) + H+ + CMP  (cytosol)
   Genes: SFxv_2904

46. Phosphatidylserine decarboxylase (n-C16:0), EC 4.1.1.65
   H+ + phosphatidylserine (dihexadecanoyl, n-C16:0) => CO2 + phosphatidylethanolamine (dihexadecanoyl, n-C16:0)  (cytosol)
   Genes: SFxv_4707

47. Acyl-phosphate:glycerol-3-phosphate acyltransferase (C16:1)
   Glycerol 3-phosphate + Hexadecanoyl-phosphate (n-C16:1) => H+ + 1-hexadec-9-enoyl-sn-glycerol 3-phosphate + Phosphate  (cytosol)
   Genes: plsY

48. 1-hexadec-7-enoyl-sn-glycerol 3-phosphate O-acyltransferase (n-C16:1), EC 2.3.1.51
   cis-hexadec-9-enoyl-[acyl-carrier protein] (n-C16:1) + 1-hexadec-9-enoyl-sn-glycerol 3-phosphate => acyl carrier protein + 1,2-dihexadec-9-enoyl-sn-glycerol 3-phosphate  (cytosol)
   Genes: SFxv_3361

49. CDP-diacylglycerol synthetase (n-C16:1), EC 2.7.7.41
   H+ + CTP + 1,2-dihexadec-9-enoyl-sn-glycerol 3-phosphate => Diphosphate + CDP-1,2-dihexadec-9-enoylglycerol  (cytosol)
   Genes: SFxv_0175

50. CDP-Diacylglycerol pyrophostatase (n-C16:1), EC 3.6.1.26
   H2O + CDP-1,2-dihexadec-9-enoylglycerol => 2 H+ + CMP + 1,2-dihexadec-9-enoyl-sn-glycerol 3-phosphate  (cytosol)
   Genes: SFxv_4357

51. Phosphatidate phosphatase (n-C16:1)
   1,2-dihexadec-9-enoyl-sn-glycerol 3-phosphate + H2O => 1,2-Diacyl-sn-glycerol (dihexadec-9-enoyl, n-C16:1) + Phosphate  (cytosol)
   Genes: SFxv_1453

52. Diacylglycerol kinase (n-C16:1)
   1,2-Diacyl-sn-glycerol (dihexadec-9-enoyl, n-C16:1) + ATP => H+ + ADP + 1,2-dihexadec-9-enoyl-sn-glycerol 3-phosphate  (cytosol)
   Genes: SFxv_4539

53. Phosphatidylglycerol synthase (n-C16:1), EC 2.7.8.5
   CDP-1,2-dihexadec-9-enoylglycerol + Glycerol 3-phosphate => H+ + CMP + Phosphatidylglycerophosphate (dihexadec-9-enoyl, n-C16:1)  (cytosol)
   Genes: SFxv_2184

54. Phosphatidylglycerol phosphate phosphatase (n-C16:1), EC 3.1.3.27
   Phosphatidylglycerophosphate (dihexadec-9-enoyl, n-C16:1) + H2O => Phosphatidylglycerol (dihexadec-9-enoyl, n-C16:1) + Phosphate  (cytosol)
   Genes: SFxv_1453 or SFxv_0395

55. Cyclopropane fatty acid synthase (Phosphatidylglycerol, n-C16:0), EC 2.1.1.79
   Phosphatidylglycerol (dihexadec-9-enoyl, n-C16:1) + 2 S-Adenosyl-L-methionine => 2 H+ + cyclopropane phosphatidylglycerol (dihexadec-9,10-cyclo-anoyl, n-C16:0 cyclo) + 2 S-Adenosyl-L-homocysteine  (cytosol)
   Genes: SFxv_1897

56. Lysophospholipase L2 (acyltransferase, 2-acyl-glycerophosphoethanolamine, n-C16:1)
   2-Acyl-sn-glycero-3-phosphoethanolamine (n-C16:1) + Phosphatidylglycerol (dihexadec-9-enoyl, n-C16:1) => sn-Glycero-3-phosphoethanolamine + acyl phosphatidylglycerol (n-C16:1)  (cytosol)
   Genes: SFxv_4254

57. Lysophospholipase L2 (acyltransferase, 2-acyl-glycerophosphoglycerol, n-C16:1)
   Phosphatidylglycerol (dihexadec-9-enoyl, n-C16:1) + 2-Acyl-sn-glycero-3-phosphoglycerol (n-C16:1) => Glycerophosphoglycerol + acyl phosphatidylglycerol (n-C16:1)  (cytosol)
   Genes: SFxv_4254

58. Phosphatidylserine syntase (n-C16:1), EC 2.7.8.8
   CDP-1,2-dihexadec-9-enoylglycerol + L-Serine => H+ + CMP + phosphatidylserine (dihexadec-9-enoyl, n-C16:1)  (cytosol)
   Genes: SFxv_2904

59. Phosphatidylserine decarboxylase (n-C16:1), EC 4.1.1.65
   H+ + phosphatidylserine (dihexadec-9-enoyl, n-C16:1) => phosphatidylethanolamine (dihexadec-9enoyl, n-C16:1) + CO2  (cytosol)
   Genes: SFxv_4707

60. Cyclopropane fatty acid synthase (Phosphatidylethanolamine, n-C16:0), EC 2.1.1.79
   phosphatidylethanolamine (dihexadec-9enoyl, n-C16:1) + 2 S-Adenosyl-L-methionine => 2 H+ + cyclopropane phosphatidylethanolamine (dihexadec-9,10-cyclo-anoyl, n-C16:0 cyclo) + 2 S-Adenosyl-L-homocysteine  (cytosol)
   Genes: SFxv_1897

61. Acyl-phosphate:glycerol-3-phosphate acyltransferase (C18:0)
   Glycerol 3-phosphate + Octadecanoyl-phosphate (n-C18:0) => H+ + Phosphate + 1-octadecanoyl-sn-glycerol 3-phosphate  (cytosol)
   Genes: plsY

62. 1-octadecanoyl-sn-glycerol 3-phosphate O-acyltransferase (n-C18:0), EC 2.3.1.51
   Octadecanoyl-ACP (n-C18:0ACP) + 1-octadecanoyl-sn-glycerol 3-phosphate => acyl carrier protein + 1,2-dioctadecanoyl-sn-glycerol 3-phosphate  (cytosol)
   Genes: SFxv_3361

63. CDP-diacylglycerol synthetase (n-C18:0), EC 2.7.7.41
   H+ + CTP + 1,2-dioctadecanoyl-sn-glycerol 3-phosphate => CDP-1,2-dioctadecanoylglycerol + Diphosphate  (cytosol)
   Genes: SFxv_0175

64. CDP-Diacylglycerol pyrophostatase (n-C18:0), EC 3.6.1.26
   H2O + CDP-1,2-dioctadecanoylglycerol => 2 H+ + 1,2-dioctadecanoyl-sn-glycerol 3-phosphate + CMP  (cytosol)
   Genes: SFxv_4357

65. Phosphatidate phosphatase (n-C18:0)
   1,2-dioctadecanoyl-sn-glycerol 3-phosphate + H2O => 1,2-Diacyl-sn-glycerol (dioctadecanoyl, n-C18:0) + Phosphate  (cytosol)
   Genes: SFxv_1453

66. Diacylglycerol kinase (n-C18:0)
   ATP + 1,2-Diacyl-sn-glycerol (dioctadecanoyl, n-C18:0) => H+ + 1,2-dioctadecanoyl-sn-glycerol 3-phosphate + ADP  (cytosol)
   Genes: SFxv_4539

67. Phosphatidylglycerol synthase (n-C18:0), EC 2.7.8.5
   Glycerol 3-phosphate + CDP-1,2-dioctadecanoylglycerol => H+ + CMP + Phosphatidylglycerophosphate (dioctadecanoyl, n-C18:0)  (cytosol)
   Genes: SFxv_2184

68. Phosphatidylglycerol phosphate phosphatase (n-C18:0), EC 3.1.3.27
   Phosphatidylglycerophosphate (dioctadecanoyl, n-C18:0) + H2O => Phosphatidylglycerol (dioctadecanoyl, n-C18:0) + Phosphate  (cytosol)
   Genes: SFxv_0395 or SFxv_1453

69. Lysophospholipase L2 (acyltransferase, 2-acyl-glycerophosphoethanolamine, n-C18:0)
   Phosphatidylglycerol (dioctadecanoyl, n-C18:0) + 2-Acyl-sn-glycero-3-phosphoethanolamine (n-C18:0) => sn-Glycero-3-phosphoethanolamine + acyl phosphatidylglycerol (n-C18:0)  (cytosol)
   Genes: SFxv_4254

70. Lysophospholipase L2 (acyltransferase, 2-acyl-glycerophosphoglycerol, n-C18:0)
   2-Acyl-sn-glycero-3-phosphoglycerol (n-C18:0) + Phosphatidylglycerol (dioctadecanoyl, n-C18:0) => acyl phosphatidylglycerol (n-C18:0) + Glycerophosphoglycerol  (cytosol)
   Genes: SFxv_4254

71. Phosphatidylserine syntase (n-C18:0), EC 2.7.8.8
   CDP-1,2-dioctadecanoylglycerol + L-Serine => H+ + phosphatidylserine (dioctadecanoyl, n-C18:0) + CMP  (cytosol)
   Genes: SFxv_2904

72. Phosphatidylserine decarboxylase (n-C18:0), EC 4.1.1.65
   H+ + phosphatidylserine (dioctadecanoyl, n-C18:0) => CO2 + phosphatidylethanolamine (dioctadecanoyl, n-C18:0)  (cytosol)
   Genes: SFxv_4707

73. Acyl-phosphate:glycerol-3-phosphate acyltransferase (C18:1)
   Glycerol 3-phosphate + Octadecanoyl-phosphate (n-C18:1) => H+ + 1-octadec-11-enoyl-sn-glycerol 3-phosphate + Phosphate  (cytosol)
   Genes: plsY

74. 1-octadec-7-enoyl-sn-glycerol 3-phosphate O-acyltransferase (n-C18:1), EC 2.3.1.51
   1-octadec-11-enoyl-sn-glycerol 3-phosphate + cis-octadec-11-enoyl-[acyl-carrier protein] (n-C18:1) => acyl carrier protein + 1,2-dioctadec-11-enoyl-sn-glycerol 3-phosphate  (cytosol)
   Genes: SFxv_3361

75. CDP-diacylglycerol synthetase (n-C18:1), EC 2.7.7.41
   H+ + 1,2-dioctadec-11-enoyl-sn-glycerol 3-phosphate + CTP => CDP-1,2-dioctadec-11-enoylglycerol + Diphosphate  (cytosol)
   Genes: SFxv_0175

76. CDP-Diacylglycerol pyrophostatase (n-C18:1), EC 3.6.1.26
   CDP-1,2-dioctadec-11-enoylglycerol + H2O => 2 H+ + CMP + 1,2-dioctadec-11-enoyl-sn-glycerol 3-phosphate  (cytosol)
   Genes: SFxv_4357

77. Phosphatidate phosphatase (n-C18:1)
   H2O + 1,2-dioctadec-11-enoyl-sn-glycerol 3-phosphate => Phosphate + 1,2-Diacyl-sn-glycerol (dioctadec-11-enoyl, n-C18:1)  (cytosol)
   Genes: SFxv_1453

78. Diacylglycerol kinase (n-C18:1)
   ATP + 1,2-Diacyl-sn-glycerol (dioctadec-11-enoyl, n-C18:1) => H+ + ADP + 1,2-dioctadec-11-enoyl-sn-glycerol 3-phosphate  (cytosol)
   Genes: SFxv_4539

79. Phosphatidylglycerol synthase (n-C18:1), EC 2.7.8.5
   CDP-1,2-dioctadec-11-enoylglycerol + Glycerol 3-phosphate => H+ + Phosphatidylglycerophosphate (dioctadec-11-enoyl, n-C18:1) + CMP  (cytosol)
   Genes: SFxv_2184

80. Phosphatidylglycerol phosphate phosphatase (n-C18:1), EC 3.1.3.27
   H2O + Phosphatidylglycerophosphate (dioctadec-11-enoyl, n-C18:1) => Phosphatidylglycerol (dioctadec-11-enoyl, n-C18:1) + Phosphate  (cytosol)
   Genes: SFxv_1453 or SFxv_0395

81. Cyclopropane fatty acid synthase (Phosphatidylglycerol, n-C18:0), EC 2.1.1.79
   Phosphatidylglycerol (dioctadec-11-enoyl, n-C18:1) + 2 S-Adenosyl-L-methionine => cyclopropane phosphatidylglycerol (dioctadec-11,12-cyclo-anoyl, n-C18:0 cyclo) + 2 S-Adenosyl-L-homocysteine + 2 H+  (cytosol)
   Genes: SFxv_1897

82. Lysophospholipase L2 (acyltransferase, 2-acyl-glycerophosphoethanolamine, n-C18:1)
   2-Acyl-sn-glycero-3-phosphoethanolamine (n-C18:1) + Phosphatidylglycerol (dioctadec-11-enoyl, n-C18:1) => sn-Glycero-3-phosphoethanolamine + acyl phosphatidylglycerol (n-C18:1)  (cytosol)
   Genes: SFxv_4254

83. Lysophospholipase L2 (acyltransferase, 2-acyl-glycerophosphoglycerol, n-C18:1)
   2-Acyl-sn-glycero-3-phosphoglycerol (n-C18:1) + Phosphatidylglycerol (dioctadec-11-enoyl, n-C18:1) => acyl phosphatidylglycerol (n-C18:1) + Glycerophosphoglycerol  (cytosol)
   Genes: SFxv_4254

84. Phosphatidylserine syntase (n-C18:1), EC 2.7.8.8
   CDP-1,2-dioctadec-11-enoylglycerol + L-Serine => phosphatidylserine (dioctadec-11-enoyl, n-C18:1) + CMP + H+  (cytosol)
   Genes: SFxv_2904

85. Phosphatidylserine decarboxylase (n-C18:1), EC 4.1.1.65
   H+ + phosphatidylserine (dioctadec-11-enoyl, n-C18:1) => phosphatidylethanolamine (dioctadec-11-enoyl, n-C18:1) + CO2  (cytosol)
   Genes: SFxv_4707

86. Cyclopropane fatty acid synthase (Phosphatidylethanolamine, n-C18:0), EC 2.1.1.79
   2 S-Adenosyl-L-methionine + phosphatidylethanolamine (dioctadec-11-enoyl, n-C18:1) => 2 H+ + cyclopropane phosphatidylethanolamine (dioctadec-11,12-cyclo-anoyl, n-C18:0 cyclo) + 2 S-Adenosyl-L-homocysteine  (cytosol)
   Genes: SFxv_1897

87. Glycerol-3-phosphate acyltransferase (C12:0), EC 2.3.1.15
   Glycerol 3-phosphate + Dodecanoyl-ACP (n-C12:0ACP) => 1-dodecanoyl-sn-glycerol 3-phosphate + acyl carrier protein  (cytosol)
   Genes: SFxv_1250 and SFxv_4540

88. Glycerol-3-phosphate acyltransferase (C14:0), EC 2.3.1.15
   Myristoyl-ACP (n-C14:0ACP) + Glycerol 3-phosphate => 1-tetradecanoyl-sn-glycerol 3-phosphate + acyl carrier protein  (cytosol)
   Genes: SFxv_1250 and SFxv_4540

89. Glycerol-3-phosphate acyltransferase (C14:1), EC 2.3.1.15
   cis-tetradec-7-enoyl-[acyl-carrier protein] (n-C14:1) + Glycerol 3-phosphate => acyl carrier protein + 1-tetradec-7-enoyl-sn-glycerol 3-phosphate  (cytosol)
   Genes: SFxv_1250 and SFxv_4540

90. Glycerol-3-phosphate acyltransferase (C16:0), EC 2.3.1.15
   Glycerol 3-phosphate + Palmitoyl-ACP (n-C16:0ACP) => acyl carrier protein + 1-hexadecanoyl-sn-glycerol 3-phosphate  (cytosol)
   Genes: SFxv_1250 and SFxv_4540

91. Glycerol-3-phosphate acyltransferase (C16:1), EC 2.3.1.15
   cis-hexadec-9-enoyl-[acyl-carrier protein] (n-C16:1) + Glycerol 3-phosphate => acyl carrier protein + 1-hexadec-9-enoyl-sn-glycerol 3-phosphate  (cytosol)
   Genes: SFxv_1250 and SFxv_4540

92. Glycerol-3-phosphate acyltransferase (C18:0), EC 2.3.1.15
   Octadecanoyl-ACP (n-C18:0ACP) + Glycerol 3-phosphate => acyl carrier protein + 1-octadecanoyl-sn-glycerol 3-phosphate  (cytosol)
   Genes: SFxv_1250 and SFxv_4540

93. Glycerol-3-phosphate acyltransferase (C18:1), EC 2.3.1.15
   Glycerol 3-phosphate + cis-octadec-11-enoyl-[acyl-carrier protein] (n-C18:1) => 1-octadec-11-enoyl-sn-glycerol 3-phosphate + acyl carrier protein  (cytosol)
   Genes: SFxv_1250 and SFxv_4540

94. Phosphatidylserine syntase (n-C14:0)
   L-Serine + CDP-1,2-ditetradecanoylglycerol => phosphatidylserine (ditetradecanoyl, n-C14:0) + H+ + CMP  (cytosol)
   Genes: SFxv_2904

95. Phosphatidylserine decarboxylase (n-C14:0)
   H+ + phosphatidylserine (ditetradecanoyl, n-C14:0) => phosphatidylethanolamine (ditetradecanoyl, n-C14:0) + CO2  (cytosol)
   Genes: SFxv_4707

96. Lysophospholipase L2 (acyltransferase, 2-acyl-glycerophosphoglycerol, n-C12:0)
   2-Acyl-sn-glycero-3-phosphoglycerol (n-C12:0) + Phosphatidylglycerol (didodecanoyl, n-C12:0) => acyl phosphatidylglycerol (n-C12:0) + Glycerophosphoglycerol  (cytosol)
   Genes: SFxv_4254

97. Phosphatidylserine syntase (n-C12:0), EC 2.7.8.8
   CDP-1,2-didodecanoylglycerol + L-Serine => H+ + CMP + phosphatidylserine (didodecanoyl, n-C12:0)  (cytosol)
   Genes: SFxv_2904

98. Phosphatidylserine decarboxylase (n-C12:0), EC 4.1.1.65
   phosphatidylserine (didodecanoyl, n-C12:0) + H+ => phosphatidylethanolamine (didodecanoyl, n-C12:0) + CO2  (cytosol)
   Genes: SFxv_4707

99. Acylphosphatase (C12:0)
   H2O + Dodecanoly-phosphate (n-C12:0) => Dodecanoate (n-C12:0) + 2 H+ + Phosphate  (cytosol)
   Genes: SFxv_1053

100. 2-acyl-glycerophospho-ethanolamine acyltransferase (n-C12:0)
   Dodecanoate (n-C12:0) + ATP + 2-Acyl-sn-glycero-3-phosphoethanolamine (n-C12:0) => AMP + Diphosphate + phosphatidylethanolamine (didodecanoyl, n-C12:0)  (cytosol)
   Genes: SFxv_3121

101. 2-acyl-glycerophospho-glycerol acyltransferase (n-C12:0)
   2-Acyl-sn-glycero-3-phosphoglycerol (n-C12:0) + ATP + Dodecanoate (n-C12:0) => Diphosphate + Phosphatidylglycerol (didodecanoyl, n-C12:0) + AMP  (cytosol)
   Genes: SFxv_3121

102. Acyl-(acyl carrier protein):phosphate acyltransferase (C14:0)
   H+ + Myristoyl-ACP (n-C14:0ACP) + Phosphate => acyl carrier protein + Tetradecanoyl-phosphate (n-C14:0)  (cytosol)
   Genes: SFxv_1250 and SFxv_1246

103. Acylphosphatase (C14:0)
   Tetradecanoyl-phosphate (n-C14:0) + H2O => 2 H+ + tetradecanoate (n-C14:0) + Phosphate  (cytosol)
   Genes: SFxv_1053

104. 2-acyl-glycerophospho-ethanolamine acyltransferase (n-C14:0)
   2-Acyl-sn-glycero-3-phosphoethanolamine (n-C14:0) + ATP + tetradecanoate (n-C14:0) => Diphosphate + AMP + phosphatidylethanolamine (ditetradecanoyl, n-C14:0)  (cytosol)
   Genes: SFxv_3121

105. 2-acyl-glycerophospho-glycerol acyltransferase (n-C14:0)
   2-Acyl-sn-glycero-3-phosphoglycerol (n-C14:0) + tetradecanoate (n-C14:0) + ATP => Phosphatidylglycerol (ditetradecanoyl, n-C14:0) + AMP + Diphosphate  (cytosol)
   Genes: SFxv_3121

106. Acyl-(acyl carrier protein):phosphate acyltransferase (C14:1)
   H+ + cis-tetradec-7-enoyl-[acyl-carrier protein] (n-C14:1) + Phosphate => acyl carrier protein + Tetradecanoyl-phosphate (n-C14:1)  (cytosol)
   Genes: SFxv_1250 and SFxv_1246

107. Acylphosphatase (C14:1)
   H2O + Tetradecanoyl-phosphate (n-C14:1) => 2 H+ + tetradecenoate (n-C14:1) + Phosphate  (cytosol)
   Genes: SFxv_1053

108. 2-acyl-glycerophospho-ethanolamine acyltransferase (n-C14:1)
   ATP + 2-Acyl-sn-glycero-3-phosphoethanolamine (n-C14:1) + tetradecenoate (n-C14:1) => AMP + Diphosphate + phosphatidylethanolamine (ditetradec-7-enoyl, n-C14:1)  (cytosol)
   Genes: SFxv_3121

109. 2-acyl-glycerophospho-glycerol acyltransferase (n-C14:1)
   2-Acyl-sn-glycero-3-phosphoglycerol (n-C14:1) + ATP + tetradecenoate (n-C14:1) => Phosphatidylglycerol (ditetradec-7-enoyl, n-C14:1) + Diphosphate + AMP  (cytosol)
   Genes: SFxv_3121

110. Acyl-(acyl carrier protein):phosphate acyltransferase (C16:0)
   H+ + Palmitoyl-ACP (n-C16:0ACP) + Phosphate => Hexadecanoyl-phosphate (n-C16:0) + acyl carrier protein  (cytosol)
   Genes: SFxv_1250 and SFxv_1246

111. Acylphosphatase (C16:0)
   H2O + Hexadecanoyl-phosphate (n-C16:0) => 2 H+ + Phosphate + Hexadecanoate (n-C16:0)  (cytosol)
   Genes: SFxv_1053

112. 2-acyl-glycerophospho-ethanolamine acyltransferase (n-C16:0), EC 2.3.1.40
   ATP + 2-Acyl-sn-glycero-3-phosphoethanolamine (n-C16:0) + Hexadecanoate (n-C16:0) => AMP + phosphatidylethanolamine (dihexadecanoyl, n-C16:0) + Diphosphate  (cytosol)
   Genes: SFxv_3121

113. 2-acyl-glycerophospho-glycerol acyltransferase (n-C16:0)
   ATP + Hexadecanoate (n-C16:0) + 2-Acyl-sn-glycero-3-phosphoglycerol (n-C16:0) => Diphosphate + Phosphatidylglycerol (dihexadecanoyl, n-C16:0) + AMP  (cytosol)
   Genes: SFxv_3121

114. Acyl-(acyl carrier protein):phosphate acyltransferase (C16:1)
   H+ + cis-hexadec-9-enoyl-[acyl-carrier protein] (n-C16:1) + Phosphate => Hexadecanoyl-phosphate (n-C16:1) + acyl carrier protein  (cytosol)
   Genes: SFxv_1250 and SFxv_1246

115. Acylphosphatase (C16:1)
   Hexadecanoyl-phosphate (n-C16:1) + H2O => 2 H+ + Hexadecenoate (n-C16:1) + Phosphate  (cytosol)
   Genes: SFxv_1053

116. 2-acyl-glycerophospho-ethanolamine acyltransferase (n-C16:1)
   ATP + Hexadecenoate (n-C16:1) + 2-Acyl-sn-glycero-3-phosphoethanolamine (n-C16:1) => phosphatidylethanolamine (dihexadec-9enoyl, n-C16:1) + AMP + Diphosphate  (cytosol)
   Genes: SFxv_3121

117. 2-acyl-glycerophospho-glycerol acyltransferase (n-C16:1)
   ATP + Hexadecenoate (n-C16:1) + 2-Acyl-sn-glycero-3-phosphoglycerol (n-C16:1) => AMP + Diphosphate + Phosphatidylglycerol (dihexadec-9-enoyl, n-C16:1)  (cytosol)
   Genes: SFxv_3121

118. Acyl-(acyl carrier protein):phosphate acyltransferase (C18:0)
   H+ + Octadecanoyl-ACP (n-C18:0ACP) + Phosphate => acyl carrier protein + Octadecanoyl-phosphate (n-C18:0)  (cytosol)
   Genes: SFxv_1250 and SFxv_1246

119. Acylphosphatase (C18:0)
   H2O + Octadecanoyl-phosphate (n-C18:0) => 2 H+ + Phosphate + octadecanoate (n-C18:0)  (cytosol)
   Genes: SFxv_1053

120. 2-acyl-glycerophospho-ethanolamine acyltransferase (n-C18:0), EC 2.3.1.40
   octadecanoate (n-C18:0) + 2-Acyl-sn-glycero-3-phosphoethanolamine (n-C18:0) + ATP => AMP + Diphosphate + phosphatidylethanolamine (dioctadecanoyl, n-C18:0)  (cytosol)
   Genes: SFxv_3121

121. 2-acyl-glycerophospho-glycerol acyltransferase (n-C18:0)
   octadecanoate (n-C18:0) + 2-Acyl-sn-glycero-3-phosphoglycerol (n-C18:0) + ATP => Phosphatidylglycerol (dioctadecanoyl, n-C18:0) + Diphosphate + AMP  (cytosol)
   Genes: SFxv_3121

122. Acyl-(acyl carrier protein):phosphate acyltransferase (C18:1)
   H+ + cis-octadec-11-enoyl-[acyl-carrier protein] (n-C18:1) + Phosphate => Octadecanoyl-phosphate (n-C18:1) + acyl carrier protein  (cytosol)
   Genes: SFxv_1250 and SFxv_1246

123. Acylphosphatase (C18:1)
   Octadecanoyl-phosphate (n-C18:1) + H2O => 2 H+ + octadecenoate (n-C18:1) + Phosphate  (cytosol)
   Genes: SFxv_1053